One subsystem of Bifidobacterium longum NCC2705 (yash-yadav-official/Community_FastSL), a genome-scale metabolic model of Bifidobacterium longum NCC2705: 5 reactions and 5 genes.

reaction | equation | compartment | EC | gene rule | PMID
L-arabinitol:NADP oxidoreductase | L-arabinitol + NADP+ ⇌ L-arabinose + H+ + NADPH | cytoplasm | 1.1.1.21 | 206672.9.peg.991 | -
L-arabinose isomerase | L-arabinose ⇌ L-Ribulose | cytoplasm | 5.3.1.4 | 206672.9.peg.1008 | -
L-ribulose-5-phosphate 3-epimerase | L-Ribulose 5-phosphate ⇌ L-Xylulose 5-phosphate | cytoplasm | 5.1.3.22, 5.-.-.- | 206672.9.peg.452 | -
L-ribulose-phosphate 4-epimerase | L-Ribulose 5-phosphate ⇌ D-xylulose 5-phosphate(2-) | cytoplasm | 5.1.3.4 | 206672.9.peg.1009 | -
xylose isomerase | aldehydo-D-xylose ⇌ D-xylulose | cytoplasm | 5.3.1.5 | 206672.9.peg.1757 | -

Subsystem: Pentose and glucuronate interconversions